Lactobacillus backii strain TMW 1.1989 (Tjmoutinho/Lactobacillus): Reactions with no subsystem (part 2 of 2)
Organism: Loigolactobacillus backii
272 reactions and 211 genes.

reaction | equation | compartment | EC | gene rule | PMID
rxn05368_c: 8-methyl-3-oxo-decanoyl-ACP:NADP+ oxidoreductase | NADPH + H+ + 8-methyl-3-oxo-decanoyl-ACP => NADP + 8-methyl-3-hydroxy-decanoyl-ACP | cytosol | 1.1.1.0 | - | -
rxn05369_c: 8-methyl-3-hydroxy-decanoyl-ACP hydro-lyase | 8-methyl-3-hydroxy-decanoyl-ACP => H2O + 8-methyl-trans-dec-2-enoyl-ACP | cytosol | 4.2.1.0 | - | -
rxn05435_c: 8-methyl-trans-dec-2-enoyl-ACP:NAD+ oxidoreductase (A-specific) | NADH + H+ + 8-methyl-trans-dec-2-enoyl-ACP => NAD + 8-methyl-decanoyl-ACP | cytosol | 1.3.1.0 | 375175_._20_._peg_._2663 | -
rxn05371_c: 8-methyl-decanoyl-ACP:malonyl-[acyl-carrier-protein] C-acyltransferase (decarboxylating) | Malonyl-acyl-carrierprotein- + 8-methyl-decanoyl-ACP => CO2 + ACP + 10-methyl-3-oxo-dodecanoyl-ACP | cytosol | 2.3.1.0 | (375175_._20_._peg_._1348 or 375175_._20_._peg_._2601) and 375175_._20_._peg_._2669 | -
rxn05372_c: 10-methyl-3-oxo-dodecanoyl-ACP:NADP+ oxidoreductase | NADPH + H+ + 10-methyl-3-oxo-dodecanoyl-ACP => NADP + 10-methyl-3-hydroxy-dodecanoyl-ACP | cytosol | 1.1.1.0 | - | -
rxn05373_c: 10-methyl-3-hydroxy-dodecanoyl-ACP hydro-lyase | 10-methyl-3-hydroxy-dodecanoyl-ACP => H2O + 10-methyl-trans-dodec-2-enoyl-ACP | cytosol | 4.2.1.0 | - | -
rxn05436_c: 10-methyl-trans-dodec-2-enoyl-ACP:NAD+ oxidoreductase (A-specific) | NADH + H+ + 10-methyl-trans-dodec-2-enoyl-ACP => NAD + 10-methyl-dodecanoyl-ACP | cytosol | 1.3.1.0 | 375175_._20_._peg_._2663 | -
rxn05375_c: 10-methyl-dodecanoyl-ACP:malonyl-[acyl-carrier-protein] C-acyltransferase (decarboxylating) | Malonyl-acyl-carrierprotein- + 10-methyl-dodecanoyl-ACP => CO2 + ACP + 12-methyl-3-oxo-tetra-decanoyl-ACP | cytosol | 2.3.1.0 | (375175_._20_._peg_._1348 or 375175_._20_._peg_._2601) and 375175_._20_._peg_._2669 | -
rxn05376_c: 12-methyl-3-oxo-tetra-decanoyl-ACP:NADP+ oxidoreductase | NADPH + H+ + 12-methyl-3-oxo-tetra-decanoyl-ACP => NADP + 12-methyl-3-hydroxy-tetra-decanoyl-ACP | cytosol | 1.1.1.0 | - | -
rxn05377_c: 12-methyl-3-hydroxy-tetra-decanoyl-ACP hydro-lyase | 12-methyl-3-hydroxy-tetra-decanoyl-ACP => H2O + 12-methyl-trans-tetra-dec-2-enoyl-ACP | cytosol | 4.2.1.0 | - | -
rxn05437_c: 12-methyl-trans-tetra-dec-2-enoyl-ACP:NAD+ oxidoreductase (A-specific) | NADH + H+ + 12-methyl-trans-tetra-dec-2-enoyl-ACP => NAD + 12-methyl-tetra-decanoyl-ACP | cytosol | 1.3.1.0 | 375175_._20_._peg_._2663 | -
rxn05379_c: 12-methyl-tetra-decanoyl-ACP:malonyl-[acyl-carrier-protein] C-acyltransferase (decarboxylating) | Malonyl-acyl-carrierprotein- + 12-methyl-tetra-decanoyl-ACP => CO2 + ACP + 14-methyl-3-oxo-hexa-decanoyl-ACP | cytosol | 2.3.1.0 | (375175_._20_._peg_._1348 or 375175_._20_._peg_._2601) and 375175_._20_._peg_._2669 | -
rxn05380_c: 14-methyl-3-oxo-hexa-decanoyl-ACP:NADP+ oxidoreductase | NADPH + H+ + 14-methyl-3-oxo-hexa-decanoyl-ACP => NADP + 14-methyl-3-hydroxy-hexa-decanoyl-ACP | cytosol | 1.1.1.0 | - | -
rxn05381_c: 14-methyl-3-hydroxy-hexa-decanoyl-ACP hydro-lyase | 14-methyl-3-hydroxy-hexa-decanoyl-ACP => H2O + 14-methyl-trans-hexa-dec-2-enoyl-ACP | cytosol | 4.2.1.0 | - | -
rxn05438_c: 14-methyl-trans-hexa-dec-2-enoyl-ACP:NAD+ oxidoreductase (A-specific) | NADH + H+ + 14-methyl-trans-hexa-dec-2-enoyl-ACP => NAD + 14-methyl-hexa-decanoyl-ACP | cytosol | 1.3.1.0 | 375175_._20_._peg_._2663 | -
rxn00973_c: citrate hydroxymutase | Citrate <=> Isocitrate | cytosol | 4.2.1.3 | 375175_._20_._peg_._1915 | -
rxn13783_c: DNA replication | => DNA replication | cytosol | - | (375175_._20_._peg_._2430 or 375175_._20_._peg_._634) and 375175_._20_._peg_._1402 and 375175_._20_._peg_._1410 and 375175_._20_._peg_._1655 and 375175_._20_._peg_._1807 and 375175_._20_._peg_._1816 and 375175_._20_._peg_._1817 and 375175_._20_._peg_._1826 and 375175_._20_._peg_._1921 and 375175_._20_._peg_._1922 and 375175_._20_._peg_._1929 and 375175_._20_._peg_._2024 and 375175_._20_._peg_._2040 and 375175_._20_._peg_._2101 and 375175_._20_._peg_._2516 and 375175_._20_._peg_._627 and 375175_._20_._peg_._628 and 375175_._20_._peg_._631 and 375175_._20_._peg_._632 | -
rxn03046_c: ATP:guanidinoethyyl-methyl-phosphate phosphotransferase | ATP + Guanidinoethyl methyl phosphate <=> ADP + H+ + N'-Phosphoguanidinoethyl methyl phosphate | cytosol | 2.7.3.7 | 375175_._20_._peg_._311 | -
rxn02898_c: O-Succinylbenzoyl-CoA 1,4-dihydroxy-2-naphthoate-lyase | Succinylbenzoyl-CoA => CoA + 1-4-Dihydroxy-2-naphthoate | cytosol | 4.1.3.36 | 375175_._20_._peg_._918 | -
rxn00771_c: ATP:D-ribose-5-phosphate 1-phosphotransferase | ATP + H+ + ribose-5-phosphate <=> ADP + Ribose 1,5-bisphosphate | cytosol | 2.7.1.18 | 375175_._20_._peg_._2231 | -
rxn10304_c: isopentadecanoyl-lipoteichoic acid synthesis (n=24), linked, glucose substituted | 24 UDP-glucose + Isopentadecanoyllipoteichoic acid (n=24), linked, unsubstituted <=> 24 UDP + Isopentadecanoyllipoteichoic acid (n=24), linked, glucose substituted | cytosol | 2.4.1.52 | 375175_._20_._peg_._1020 or 375175_._20_._peg_._1021 or 375175_._20_._peg_._97 or 375175_._20_._peg_._98 | -
rxn10225_c: isohexadecanoyl-phosphatidate cytidylyltransferase | CTP + 1,2-diisohexadecanoyl-sn-glycerol 3-phosphate <=> PPi + H+ + CDP-1,2-diisohexadecanoylglycerol | cytosol | 2.7.7.41 | 375175_._20_._peg_._1728 | -
rxn03463_c: rxn03463 | CMP-N-acetylneuraminate + GT1a <=> CMP + H+ + GQ1 | cytosol | 2.4.99.8 | 375175_._20_._peg_._2049 | -
rxn05814_c: ATP:nucleoside-phosphate phosphotransferase | ATP + Nucleoside phosphate <=> ADP + NDP | cytosol | 2.7.4.4 | 375175_._20_._peg_._2043 | -
rxn10317_c: myristoyl-lipoteichoic acid synthesis (n=24), unlinked, D-alanine substituted | 24 ATP + 24 D-Alanine + Myristoyllipoteichoic acid (n=24), linked, unsubstituted => 24 PPi + 24 AMP + 50 H+ + Myristoyllipoteichoic acid (n=24), linked, D-alanine substituted | cytosol | - | 375175_._20_._peg_._258 | -
rxn00953_c: L-Serine hydro-lyase (adding homocysteine) | L-Serine + Homocysteine <=> H2O + Cystathionine | cytosol | 4.2.1.22 | 375175_._20_._peg_._705 or 375175_._20_._peg_._705 | -
rxn11944_c: Methyltransferase | S-Adenosyl-homocysteine + H+ + 5-Methyltetrahydropteroyltri-L-glutamate <=> S-Adenosyl-L-methionine + Tetrahydropteroyltri-L-glutamate | cytosol | 2.1.1.- | 375175_._20_._peg_._1440 or 375175_._20_._peg_._430 | -
rxn08308_c: CDP-diacylglycerol synthetase (n-C14:1) | CTP + 1,2-ditetradec-7-enoyl-sn-glycerol 3-phosphate <=> PPi + H+ + CDP-1,2-ditetradec-7-enoylglycerol | cytosol | 2.7.7.41 | 375175_._20_._peg_._1728 | -
rxn08971_c: NADH dehydrogenase (menaquinone-8 & 0 protons) | NADH + H+ + Menaquinone 8 => NAD + Menaquinol 8 | cytosol | 1.6.5.3 | 375175_._20_._peg_._674 | -
rxn08976_c: quinone reductase | NADH + H+ + 2-Demethylmenaquinone 8 => NAD + 2-Demethylmenaquinol 8 | cytosol | 1.6.5.2, 1.6.5.3 | 375175_._20_._peg_._674 | -
rxn03185_c: rxn03185 | CMP-N-acetylneuraminate + GD1a <=> CMP + H+ + GT1b | cytosol | 2.4.99.8 | 375175_._20_._peg_._2049 | -
rxn02687_c: rxn02687 | NAD + (R)-Mandelate <=> NADH + H+ + Benzoylformate | cytosol | 1.1.1.379, 1.2.1.- | 375175_._20_._peg_._559 | -
rxn02703_c: ATP:sedoheptulose 1-phosphotransferase | ATP + Volemulose <=> ADP + Sedoheptulose 1-phosphate | cytosol | 2.7.1.3 | 375175_._20_._peg_._1231 | -
rxn08521_c: reduced-riboflavin:NAD+ oxidoreductase | NADH + 2 H+ + Riboflavin <=> NAD + Reduced riboflavin | cytosol | 1.5.1.30, 1.5.1.41 | 375175_._20_._peg_._2052 | -
rxn10060_c: NAD kinase (dTTP) | NAD + TTP <=> NADP + H+ + dTDP | cytosol | 2.7.1.23 | 375175_._20_._peg_._2460 | -
rxn12638_c: methionyl aminopeptidase | H2O + gly-pro-L => Glycine + L-Proline | cytosol | - | (375175_._20_._peg_._106 or 375175_._20_._peg_._871) or (375175_._20_._peg_._2056 or 375175_._20_._peg_._791) | -
rxn05248_c: FACOAL150(anteiso) | ATP + CoA + fa4 => PPi + AMP + fa4coa | cytosol | 6.2.1.3 | 375175_._20_._peg_._947 | -
rxn10222_c: isotetradecanoyl-phosphatidate cytidylyltransferase | CTP + 1,2-diisotetradecanoyl-sn-glycerol 3-phosphate <=> PPi + H+ + CDP-1,2-diisotetradecanoylglycerol | cytosol | 2.7.7.41 | 375175_._20_._peg_._1728 | -
rxn08792_c: lactate oxidation | L-Lactate + Ubiquinone-8 => Pyruvate + Ubiquinol-8 | cytosol | 1.1.2.3 | 375175_._20_._peg_._1913 or 375175_._20_._peg_._357 or 375175_._20_._peg_._59 | -
rxn02185_c: 2-Acetolactate pyruvate-lyase (carboxylating) | TPP + ALCTT <=> Pyruvate + 2-Hydroxyethyl-ThPP | cytosol | 2.2.1.6 | (375175_._20_._peg_._350 and 375175_._20_._peg_._351) or 375175_._20_._peg_._1284 | -
rxn03194_c: (S)-2-Aceto-2-hydroxybutanoate pyruvate-lyase (carboxylating) | 2-Oxobutyrate + 2-Hydroxyethyl-ThPP <=> TPP + 2-Aceto-2-hydroxybutanoate | cytosol | 2.2.1.6 | 375175_._20_._peg_._350 and 375175_._20_._peg_._351 | -
rxn03848_c: Biuret amidohydrolase | H2O + H+ + Biuret <=> CO2 + NH3 + Urea | cytosol | 3.5.1.84 | 375175_._20_._peg_._2118 | -
rxn10322_c: isopentadecanoyl-lipoteichoic acid synthesis (n=24), unlinked, D-alanine substituted | 24 ATP + 24 D-Alanine + Isopentadecanoyllipoteichoic acid (n=24), linked, unsubstituted => 24 PPi + 24 AMP + 48 H+ + Isopentadecanoyllipoteichoic acid (n=24), linked, D-alanine substituted | cytosol | - | 375175_._20_._peg_._258 | -
rxn05450_c: 14-methyl-trans-pentadec-2-enoyl-ACP:NAD+ oxidoreductase (A-specific) | NADH + H+ + 14-methyl-trans-pentadec-2-enoyl-ACP => NAD + 14-methyl-pentadecanoyl-ACP | cytosol | 1.3.1.0 | 375175_._20_._peg_._2663 | -
rxn03406_c: Undecaprenyl-diphospho-N-acetylmuramoyl-(N-acetylglucosamine)- | ATP + NH3 + Undecaprenyl-diphospho-N-acetylmuramoyl-(N-acetylglucosamine)-L-alanyl-D-glutamyl-L-lysyl-D-alanyl-D-alanine => ADP + Phosphate + H+ + Undecaprenyl-diphospho-N-acetylmuramoyl-(N-acetylglucosamine)-L-alanyl-D-glutaminyl-L-lysyl-D-alanyl-D-alanine | cytosol | 6.3.1.2 | 375175_._20_._peg_._1707 | -
rxn05448_c: 10-methyl-trans-undec-2-enoyl-ACP:NAD+ oxidoreductase (A-specific) | NADH + H+ + 10-methyl-trans-undec-2-enoyl-ACP => NAD + 10-methyl-undecanoyl-ACP | cytosol | 1.3.1.0 | 375175_._20_._peg_._2663 | -
rxn05425_c: 10-methyl-undecanoyl-ACP:malonyl-[acyl-carrier-protein] C-acyltransferase (decarboxylating) | Malonyl-acyl-carrierprotein- + 10-methyl-undecanoyl-ACP => CO2 + ACP + 12-methyl-3-oxo-tridecanoyl-ACP | cytosol | 2.3.1.0 | (375175_._20_._peg_._1348 or 375175_._20_._peg_._2601) and 375175_._20_._peg_._2669 | -
rxn05446_c: 6-methyl-trans-hept-2-enoyl-ACP:NAD+ oxidoreductase (A-specific) | NADH + H+ + 6-methyl-trans-hept-2-enoyl-ACP => NAD + 6-methyl-heptanoyl-ACP | cytosol | 1.3.1.0 | 375175_._20_._peg_._2663 | -
rxn05417_c: 6-methyl-heptanoyl-ACP:malonyl-[acyl-carrier-protein] C-acyltransferase (decarboxylating) | Malonyl-acyl-carrierprotein- + 6-methyl-heptanoyl-ACP => CO2 + ACP + 8-methyl-3-oxo-nonanoyl-ACP | cytosol | 2.3.1.0 | (375175_._20_._peg_._1348 or 375175_._20_._peg_._2601) and 375175_._20_._peg_._2669 | -
rxn09562_c: guanylate kinase (GMP:dATP) | H+ + dATP + GMP <=> GDP + dADP | cytosol | - | 375175_._20_._peg_._2043 | -
rxn03282_c: rxn03282 | NAD + 5beta-Cholestane-3alpha,7alpha,26-triol <=> NADH + H+ + 3alpha,7alpha-Dihydroxy-5beta-cholestan-26-al | cytosol | 1.1.1.1 | 375175_._20_._peg_._1262 or 375175_._20_._peg_._1535 or 375175_._20_._peg_._2008 | -
rxn13784_c: RNA transcription | => RNA transcription | cytosol | - | 375175_._20_._peg_._1296 and 375175_._20_._peg_._1297 and 375175_._20_._peg_._1329 and 375175_._20_._peg_._1733 and 375175_._20_._peg_._1801 and 375175_._20_._peg_._2025 and 375175_._20_._peg_._625 and 375175_._20_._peg_._649 and 375175_._20_._peg_._650 | -
rxn02936_c: 3-Phospho-D-erythronate hydro-lyase | 3-Phospho-D-erythronate <=> H2O + Phosphoenol-4-deoxy-3-tetrulosonate | cytosol | 4.2.1.11 | 375175_._20_._peg_._955 | -
rxn02584_c: N-Methylhexanamide amidohydrolase | H2O + N-Methylhexanamide <=> Methanamine + Hexanoate | cytosol | 3.5.1.39 | 375175_._20_._peg_._2363 | -
rxn08306_c: CDP-diacylglycerol synthetase (n-C12:0) | CTP + 1,2-didodecanoyl-sn-glycerol 3-phosphate <=> PPi + H+ + CDP-1,2-didodecanoylglycerol | cytosol | 2.7.7.41 | 375175_._20_._peg_._1728 | -
rxn02379_c: alpha-D-Hexose 1-phosphate 1,6-phosphomutase | alpha-D-Hexose 1-phosphate <=> alpha-D-Hexose 6-phosphate | cytosol | 5.4.2.2 | 375175_._20_._peg_._574 | -
rxn01133_c: Acetyl-CoA:maltose O-acetyltransferase | Acetyl-CoA + Maltose => CoA + Acetyl-maltose | cytosol | 2.3.1.79 | 375175_._20_._peg_._1078 or 375175_._20_._peg_._2011 | -
rxn10321_c: isotetradecanoyl-lipoteichoic acid synthesis (n=24), unlinked, D-alanine substituted | 24 ATP + 24 D-Alanine + Isotetradecanoyllipoteichoic acid (n=24), linked, unsubstituted => 24 PPi + 24 AMP + 48 H+ + Isotetradecanoyllipoteichoic acid (n=24), linked, D-alanine substituted | cytosol | - | 375175_._20_._peg_._258 | -
rxn12643_c: aminopeptidase | H2O + Ala-Leu => L-Alanine + L-Leucine | cytosol | 3.4.13.18 | (375175_._20_._peg_._106 or 375175_._20_._peg_._871) or (375175_._20_._peg_._2056 or 375175_._20_._peg_._791) | -
rxn05872_c: Secondary_alcohol:NAD+ oxidoreductase | NAD + Secondary alcohol <=> NADH + H+ + Ketone | cytosol | 1.1.1.1 | 375175_._20_._peg_._1262 or 375175_._20_._peg_._1535 or 375175_._20_._peg_._2008 | -
rxn10299_c: myristoyl-lipoteichoic acid synthesis (n=24), linked, glucose substituted | 24 UDP-glucose + Myristoyllipoteichoic acid (n=24), linked, unsubstituted <=> 24 UDP + Myristoyllipoteichoic acid (n=24), linked, glucose substituted | cytosol | 2.4.1.52 | 375175_._20_._peg_._1020 or 375175_._20_._peg_._1021 or 375175_._20_._peg_._97 or 375175_._20_._peg_._98 | -
rxn05251_c: FACOAL170(anteiso) | ATP + CoA + fa12 => PPi + AMP + fa12coa | cytosol | 6.2.1.3 | 375175_._20_._peg_._947 | -
rxn13782_c: Protein biosynthesis | => Protein biosynthesis | cytosol | - | (375175_._20_._peg_._1317 or 375175_._20_._peg_._2453) and 375175_._20_._peg_._1180 and 375175_._20_._peg_._1202 and 375175_._20_._peg_._1299 and 375175_._20_._peg_._1300 and 375175_._20_._peg_._1303 and 375175_._20_._peg_._1304 and 375175_._20_._peg_._1305 and 375175_._20_._peg_._1306 and 375175_._20_._peg_._1307 and 375175_._20_._peg_._1308 and 375175_._20_._peg_._1309 and 375175_._20_._peg_._1310 and 375175_._20_._peg_._1311 and 375175_._20_._peg_._1312 and 375175_._20_._peg_._1313 and 375175_._20_._peg_._1314 and 375175_._20_._peg_._1315 and 375175_._20_._peg_._1316 and 375175_._20_._peg_._1318 and 375175_._20_._peg_._1319 and 375175_._20_._peg_._1320 and 375175_._20_._peg_._1321 and 375175_._20_._peg_._1322 and 375175_._20_._peg_._1323 and 375175_._20_._peg_._1327 and 375175_._20_._peg_._1328 and 375175_._20_._peg_._1330 and 375175_._20_._peg_._1340 and 375175_._20_._peg_._1341 and 375175_._20_._peg_._1364 and 375175_._20_._peg_._1365 and 375175_._20_._peg_._1380 and 375175_._20_._peg_._1381 and 375175_._20_._peg_._1542 and 375175_._20_._peg_._1621 and 375175_._20_._peg_._1627 and 375175_._20_._peg_._1656 and 375175_._20_._peg_._1658 and 375175_._20_._peg_._1659 and 375175_._20_._peg_._1671 and 375175_._20_._peg_._1680 and 375175_._20_._peg_._1681 and 375175_._20_._peg_._1695 and 375175_._20_._peg_._1723 and 375175_._20_._peg_._1777 and 375175_._20_._peg_._1778 and 375175_._20_._peg_._1791 and 375175_._20_._peg_._1798 and 375175_._20_._peg_._1799 and 375175_._20_._peg_._1879 and 375175_._20_._peg_._2001 and 375175_._20_._peg_._2006 and 375175_._20_._peg_._2032 and 375175_._20_._peg_._2039 and 375175_._20_._peg_._2057 and 375175_._20_._peg_._2059 and 375175_._20_._peg_._2098 and 375175_._20_._peg_._2099 and 375175_._20_._peg_._2136 and 375175_._20_._peg_._2170 and 375175_._20_._peg_._2175 and 375175_._20_._peg_._2511 and 375175_._20_._peg_._2512 and 375175_._20_._peg_._2513 and 375175_._20_._peg_._314 and 375175_._20_._peg_._333 and 375175_._20_._peg_._46 and 375175_._20_._peg_._52 and 375175_._20_._peg_._626 and 375175_._20_._peg_._633 and 375175_._20_._peg_._635 and 375175_._20_._peg_._637 and 375175_._20_._peg_._90 | -
rxn00546_c: D-Mannitol-1-phosphate:NAD+ 5-oxidoreductase | NAD + D-mannitol-1-phosphate <=> NADH + H+ + D-fructose-6-phosphate | cytosol | 1.1.1.17 | 375175_._20_._peg_._219 or 375175_._20_._peg_._219 | -
rxn00557_c: ITP:D-fructose-6-phosphate 1-phosphotransferase | ITP + D-fructose-6-phosphate <=> H+ + IDP + D-fructose-1,6-bisphosphate | cytosol | 2.7.1.11 | 375175_._20_._peg_._1290 or 375175_._20_._peg_._2241 | -
rxn00556_c: UTP:D-fructose-6-phosphate 1-phosphotransferase | UTP + D-fructose-6-phosphate <=> UDP + H+ + D-fructose-1,6-bisphosphate | cytosol | 2.7.1.11 | 375175_._20_._peg_._1290 or 375175_._20_._peg_._2241 | -
rxn04043_c: ADP:D-fructose-6-phosphate 1-phosphotransferase | ADP + D-fructose-6-phosphate <=> AMP + 2 H+ + D-fructose-1,6-bisphosphate | cytosol | 2.7.1.146 | 375175_._20_._peg_._688 | -
rxn00554_c: CTP:D-fructose-6-phosphate 1-phosphotransferase | CTP + D-fructose-6-phosphate <=> H+ + CDP + D-fructose-1,6-bisphosphate | cytosol | 2.7.1.11 | 375175_._20_._peg_._1290 or 375175_._20_._peg_._2241 | -
rxn00559_c: D-mannose-6-phosphate aldose-ketose-isomerase | D-mannose-6-phosphate <=> D-fructose-6-phosphate | cytosol | 5.3.1.8 | 375175_._20_._peg_._2233 | -
rxn00558_c: D-glucose-6-phosphate aldose-ketose-isomerase | D-glucose-6-phosphate <=> D-fructose-6-phosphate | cytosol | 5.3.1.9 | 375175_._20_._peg_._2246 | -
rxn08310_c: CDP-diacylglycerol synthetase (n-C16:1) | CTP + 1,2-dihexadec-9-enoyl-sn-glycerol 3-phosphate <=> PPi + H+ + CDP-1,2-dihexadec-9-enoylglycerol | cytosol | 2.7.7.41 | 375175_._20_._peg_._1728 | -
rxn10224_c: anteisopentadecanoyl-phosphatidate cytidylyltransferase | CTP + 1,2-dianteisopentadecanoyl-sn-glycerol 3-phosphate <=> PPi + H+ + CDP-1,2-dianteisopentadecanoylglycerol | cytosol | 2.7.7.41 | 375175_._20_._peg_._1728 | -
rxn10316_c: palmitoyl-lipoteichoic acid synthesis (n=24), unlinked, D-alanine substituted | 24 ATP + 24 D-Alanine + Palmitoyllipoteichoic acid (n=24), linked, unsubstituted => 24 PPi + 24 AMP + 48 H+ + Palmitoyllipoteichoic acid (n=24), linked, D-alanine substituted | cytosol | - | 375175_._20_._peg_._258 | -
rxn10324_c: isohexadecanoyl-lipoteichoic acid synthesis (n=24), unlinked, D-alanine substituted | 24 ATP + 24 D-Alanine + Isohexadecanoyllipoteichoic acid (n=24), linked, unsubstituted => 24 PPi + 24 AMP + 48 H+ + Isohexadecanoyllipoteichoic acid (n=24), linked, D-alanine substituted | cytosol | - | 375175_._20_._peg_._258 | -
rxn09450_c: fatty-acid--CoA ligase (hexadecenoate), peroxisomal | ATP + CoA + hexadecenoate => PPi + AMP + Hexadecenoyl-CoA | cytosol | - | 375175_._20_._peg_._947 | -
rxn10305_c: anteisopentadecanoyl-lipoteichoic acid synthesis (n=24), linked, glucose substituted | 24 UDP-glucose + Anteisopentadecanoyllipoteichoic acid (n=24), linked, unsubstituted <=> 24 UDP + Anteisopentadecanoyllipoteichoic acid (n=24), linked, glucose substituted | cytosol | 2.4.1.52 | 375175_._20_._peg_._1020 or 375175_._20_._peg_._1021 or 375175_._20_._peg_._97 or 375175_._20_._peg_._98 | -
rxn02737_c: UDPglucosamine 4-epimerase | UDP-glucosamine <=> UDP-galactosamine | cytosol | 5.1.3.16 | 375175_._20_._peg_._1095 or 375175_._20_._peg_._1421 | -
rxn08025_c: Arbutin 6-phosphate glucohydrolase | H2O + Arbutin-6P <=> D-glucose-6-phosphate + Quinol | cytosol | 3.2.1.86 | 375175_._20_._peg_._444 | -
rxn04020_c: trehalose 6-phosphate:phosphate b-D-glucosyltransferase | Phosphate + Trehalose 6-phosphate <=> D-glucose-6-phosphate + beta-D-Glucose 1-phosphate | cytosol | 2.4.1.216 | 375175_._20_._peg_._573 | -
rxn09992_c: 6-phospho-beta-glucosidase | H2O + Salicin-6P => D-glucose-6-phosphate + Saligenin | cytosol | - | 375175_._20_._peg_._444 | -
rxn01754_c: ATP:erythritol 4-phosphotransferase | ATP + Phycite <=> ADP + D-Erythritol 4-phosphate | cytosol | 2.7.1.27 | 375175_._20_._peg_._1867 or 375175_._20_._peg_._616 | -
rxn05460_c: 3-Oxooctodecanoyl-ACP:malonyl-[acyl-carrier-protein] C-acyltransferase (decarboxylating) | hexadecanoyl-acp + Malonyl-acyl-carrierprotein- => CO2 + ACP + 3-Oxooctodecanoyl-ACP | cytosol | 2.3.1.0 | (375175_._20_._peg_._1348 or 375175_._20_._peg_._2601) and 375175_._20_._peg_._2669 | -
rxn04132_c: rxn04132 | H2O + 5-Hydroxyisourate => CO2 + H+ + (R)-Allantoin | cytosol | - | - | -
rxn08793_c: L-Lactate dehydrogenase (menaquinone) | L-Lactate + Menaquinone 8 => Pyruvate + Menaquinol 8 | cytosol | 1.1.2.3 | 375175_._20_._peg_._1913 or 375175_._20_._peg_._357 or 375175_._20_._peg_._59 | -
rxn10323_c: anteisopentadecanoyl-lipoteichoic acid synthesis (n=24), unlinked, D-alanine substituted | 24 ATP + 24 D-Alanine + Anteisopentadecanoyllipoteichoic acid (n=24), linked, unsubstituted => 24 PPi + 24 AMP + 47 H+ + Anteisopentadecanoyllipoteichoic acid (n=24), linked, D-alanine substituted | cytosol | - | 375175_._20_._peg_._258 | -
rxn06197_c: ATP:protein-L-histidine N(pi)-phosphotransferase | ATP + Protein histidine <=> ADP + H+ + Protein N-pros-phosphohistidine | cytosol | 2.7.13.1 | 375175_._20_._peg_._1006 or 375175_._20_._peg_._2279 or 375175_._20_._peg_._608 | -
rxn03380_c: L-Serine hydro-lyase (adding homocysteine) | L-Serine + Selenohomocysteine <=> H2O + Selenocystathionine | cytosol | 4.2.1.22 | 375175_._20_._peg_._705 | -
rxn05247_c: FACOAL140(ISO) | ATP + CoA + fa1 => PPi + AMP + fa1coa | cytosol | 6.2.1.3 | 375175_._20_._peg_._947 | -
rxn10303_c: isotetradecanoyl-lipoteichoic acid synthesis (n=24), linked, glucose substituted | 24 UDP-glucose + Isotetradecanoyllipoteichoic acid (n=24), linked, unsubstituted <=> 24 UDP + Isotetradecanoyllipoteichoic acid (n=24), linked, glucose substituted | cytosol | 2.4.1.52 | 375175_._20_._peg_._1020 or 375175_._20_._peg_._1021 or 375175_._20_._peg_._97 or 375175_._20_._peg_._98 | -
rxn08312_c: CDP-diacylglycerol synthetase (n-C18:1) | CTP + 1,2-dioctadec-11-enoyl-sn-glycerol 3-phosphate <=> PPi + H+ + CDP-1,2-dioctadec-11-enoylglycerol | cytosol | 2.7.7.41 | 375175_._20_._peg_._1728 | -
rxn06750_c: rxn06750 | CMP-N-acetylneuraminate + GM2 <=> CMP + H+ + GD2 | cytosol | 2.4.99.8 | 375175_._20_._peg_._2049 | -
rxn08309_c: CDP-diacylglycerol synthetase (n-C16:0) | CTP + 1,2-dihexadecanoyl-sn-glycerol 3-phosphate <=> PPi + H+ + CDP-1,2-dihexadecanoylglycerol | cytosol | 2.7.7.41 | 375175_._20_._peg_._1728 | -
rxn03892_c: PPTT | Isopentenyldiphosphate + pendp => PPi + H+ + all-trans-Hexaprenyl diphosphate | cytosol | 2.5.1.-, 2.5.1.33 | (375175_._20_._peg_._1371 or 375175_._20_._peg_._920) or 375175_._20_._peg_._1372 | -
rxn03891_c: trans-hexaprenyltranstransferase | Isopentenyldiphosphate + all-trans-Hexaprenyl diphosphate => PPi + H+ + all-trans-Heptaprenyl diphosphate | cytosol | 2.5.1.-, 2.5.1.30 | (375175_._20_._peg_._1371 or 375175_._20_._peg_._920) and 375175_._20_._peg_._1372 | -
rxn12008_c: rxn12008 | Isopentenyldiphosphate + all-trans-Heptaprenyl diphosphate => PPi + H+ + Farnesylfarnesylgeraniol | cytosol | 2.5.1.- | - | -
rxn05445_c: 4-methyl-trans-pent-2-enoyl-ACP:NAD+ oxidoreductase (A-specific) | NADH + H+ + 4-methyl-trans-pent-2-enoyl-ACP => NAD + 4-methyl-pentanoyl-ACP | cytosol | 1.3.1.0 | 375175_._20_._peg_._2663 | -
rxn05413_c: 4-methyl-pentanoyl-ACP:malonyl-[acyl-carrier-protein] C-acyltransferase (decarboxylating) | Malonyl-acyl-carrierprotein- + 4-methyl-pentanoyl-ACP => CO2 + ACP + 6-methyl-3-oxo-heptanoyl-ACP | cytosol | 2.3.1.0 | (375175_._20_._peg_._1348 or 375175_._20_._peg_._2601) and 375175_._20_._peg_._2669 | -
rxn05449_c: 12-methyl-trans-tridec-2-enoyl-ACP:NAD+ oxidoreductase (A-specific) | NADH + H+ + 12-methyl-trans-tridec-2-enoyl-ACP => NAD + 12-methyl-tridecanoyl-ACP | cytosol | 1.3.1.0 | 375175_._20_._peg_._2663 | -
rxn05429_c: 12-methyl-tridecanoyl-ACP:malonyl-[acyl-carrier-protein] C-acyltransferase (decarboxylating) | Malonyl-acyl-carrierprotein- + 12-methyl-tridecanoyl-ACP => CO2 + ACP + 14-methyl-3-oxo-pentadecanoyl-ACP | cytosol | 2.3.1.0 | (375175_._20_._peg_._1348 or 375175_._20_._peg_._2601) and 375175_._20_._peg_._2669 | -
rxn06870_c: [Protein]-L-serine epimerase | Protein serine <=> [Protein]-D-serine | cytosol | 5.1.1.16 | 375175_._20_._peg_._1553 | -
rxn00773_c: ADP:D-ribose-5-phosphate adenylyltransferase | ADP + ribose-5-phosphate <=> Phosphate + ADPribose | cytosol | 2.7.7.35 | 375175_._20_._peg_._1473 | -
rxn05252_c: FACOAL170(ISO) | ATP + CoA + fa11 => PPi + AMP + fa11coa | cytosol | 6.2.1.3 | 375175_._20_._peg_._947 | -
rxn06728_c: CMP-N-acetylneuraminate:alpha-N-acetylneuraminyl-2,3-beta-D-galactoside alpha-2,8-N-acetylneuraminyltransferase | CMP-N-acetylneuraminate + alpha-N-Acetylneuraminyl-2,3-beta-D-galactosyl-R <=> CMP + H+ + alpha-N-Acetylneuraminyl-2,8-alpha-N-acetylneuraminyl-2,3-beta-D- galactosyl-R | cytosol | 2.4.99.8 | 375175_._20_._peg_._2049 | -
rxn03002_c: S-Methyl-3-phospho-1-thio-D-glycerate phosphohydrolase | H2O + S-Methyl-3-phospho-1-thio-D-glycerate <=> Phosphate + H+ + S-Methyl-1-thio-D-glycerate | cytosol | 3.1.3.14 | 375175_._20_._peg_._1133 | -
rxn10306_c: isohexadecanoyl-lipoteichoic acid synthesis (n=24), linked, glucose substituted | 24 UDP-glucose + Isohexadecanoyllipoteichoic acid (n=24), linked, unsubstituted <=> 24 UDP + Isohexadecanoyllipoteichoic acid (n=24), linked, glucose substituted | cytosol | 2.4.1.52 | 375175_._20_._peg_._1020 or 375175_._20_._peg_._1021 or 375175_._20_._peg_._97 or 375175_._20_._peg_._98 | -
rxn02391_c: Lysolecithin 2,3-acylmutase | 3-Lysolecithin <=> 2-Lysolecithin | cytosol | 5.4.1.1 | 375175_._20_._peg_._2291 or 375175_._20_._peg_._2332 | -
rxn05249_c: FACOAL150(ISO) | ATP + CoA + fa3 => PPi + AMP + fa3coa | cytosol | 6.2.1.3 | 375175_._20_._peg_._947 | -
rxn03980_c: CoA,glutathione:NADP+ oxidoreductase (disulfide-forming) | NADP + CoA + GSH <=> NADPH + CoA-glutathione | cytosol | 1.8.1.10 | 375175_._20_._peg_._834 | -
rxn10223_c: isopentadecanoyl-phosphatidate cytidylyltransferase | CTP + 1,2-diisopentadecanoyl-sn-glycerol 3-phosphate <=> PPi + H+ + CDP-1,2-diisopentadecanoylglycerol | cytosol | 2.7.7.41 | 375175_._20_._peg_._1728 | -
rxn01241_c: Dihydrolipoamide:NAD+ oxidoreductase | NAD + Dihydrolipoamide <=> NADH + H+ + Lipoamide | cytosol | 1.8.1.4 | 375175_._20_._peg_._556 | -
rxn08620_c: glucosyltransferase III (LPS core synthesis) | UDP-glucose + glucosyl-galactosyl-glucosyl-inner core oligosaccharide lipid A <=> UDP + glucosyl-glucosyl-galactosyl-glucosyl-inner core oligosaccharide lipid A | cytosol | - | 375175_._20_._peg_._170 | -
rxn00608_c: 6-phospho-beta-D-glucosyl-(1->4)-D-glucose 6-phosphoglucohydrolase | H2O + cellobiose 6-phoshate => D-Glucose + D-glucose-6-phosphate | cytosol | 3.2.1.86 | 375175_._20_._peg_._444 or 375175_._20_._peg_._444 | -
rxn00223_c: D-glucose aldose-ketose-isomerase | D-Glucose <=> D-Fructose | cytosol | 5.3.1.5 | 375175_._20_._peg_._2246 | -
rxn05447_c: 8-methyl-trans-non-2-enoyl-ACP:NAD+ oxidoreductase (A-specific) | NADH + H+ + 8-methyl-trans-non-2-enoyl-ACP => NAD + 8-methyl-nonanoyl-ACP | cytosol | 1.3.1.0 | 375175_._20_._peg_._2663 | -
rxn05421_c: 8-methyl-nonanoyl-ACP:malonyl-[acyl-carrier-protein] C-acyltransferase (decarboxylating) | Malonyl-acyl-carrierprotein- + 8-methyl-nonanoyl-ACP => CO2 + ACP + 10-methyl-3-oxo-undecanoyl-ACP | cytosol | 2.3.1.0 | (375175_._20_._peg_._1348 or 375175_._20_._peg_._2601) and 375175_._20_._peg_._2669 | -
rxn03409_c: Undecaprenyl-diphospho-N-acetylmuramoyl-(N-acetylglucosamine)- | ATP + NH3 + Undecaprenyl-diphospho-N-acetylmuramoyl--N-acetylglucosamine-L-ala-D-glu-meso-2-6-diaminopimeloyl-D-ala-D-ala => ADP + Phosphate + H+ + Undecaprenyl-diphospho-N-acetylmuramoyl-(N-acetylglucosamine)-L-alanyl-D-glutaminyl-meso-2,6-diaminopimeloyl-D-alanyl-D-alanine | cytosol | 6.3.1.2 | 375175_._20_._peg_._1707 | -
rxn10052_c: adenylate kinase (Inorganic triphosphate) | AMP + Triphosphate <=> ADP + PPi | cytosol | - | 375175_._20_._peg_._1325 | -
rxn04133_c: rxn04133 | H2O + 5-Hydroxyisourate => CO2 + H+ + Allantoin | cytosol | - | - | -
rxn09296_c: hydrogen peroxide reductase (thioredoxin) | H2O2 + trdrd => 2 H2O + trdox | cytosol | 1.11.1.- | Thioredoxin | -
rxn05464_c: trans-Octodec-2-enoyl-ACP:NAD+ oxidoreductase (A-specific) | NADH + H+ + trans-Octodec-2-enoyl-ACP => NAD + Octodecanoyl-ACP | cytosol | 1.3.1.0 | 375175_._20_._peg_._2663 | -
rxn06759_c: rxn06759 | CMP-N-acetylneuraminate + GM1 <=> CMP + H+ + GD1b | cytosol | 2.4.99.8 | 375175_._20_._peg_._2049 | -
rxn08307_c: CDP-diacylglycerol synthetase (n-C14:0) | CTP + 1,2-ditetradecanoyl-sn-glycerol 3-phosphate <=> PPi + H+ + CDP-1,2-ditetradecanoylglycerol | cytosol | 2.7.7.41 | 375175_._20_._peg_._1728 | -
rxn09448_c: fatty-acid--CoA ligase (octadecenoate) | ATP + CoA + octadecenoate => PPi + AMP + Octadecenoyl-CoA | cytosol | - | 375175_._20_._peg_._947 | -
rxn00905_c: 2-dehydropantoate formaldehyde-lyase (3-methyl-2-oxobutanoate-forming) | 2-Dehydropantoate <=> Formaldehyde + 3-Methyl-2-oxobutanoate | cytosol | 2.1.2.11, 4.1.2.12 | 375175_._20_._peg_._534 | -
rxn03618_c: formaldehyde:NAD+ oxidoreductase (mycothiol-formylating) | NAD + Formaldehyde + Mycothiol <=> NADH + H+ + S-Formylmycothiol | cytosol | 1.2.1.-, 1.2.1.66 | 375175_._20_._peg_._559 | -
rxn08843_c: Lysophospholipase L2 (2-acylglycerophosphoethanolamine, n-C18:0) | H+ + Glycerophosphoethanolamine + ocdca => H2O + 2-Acyl-sn-glycero-3-phosphoethanolamine (n-C18:0) | cytosol | 3.1.1.5 | - | -
rxn09135_c: Phospholipase A1 (phosphatidylethanolamine, n-C18:0) (periplasm) | H+ + ocdca + 2-Acyl-sn-glycero-3-phosphoethanolamine (n-C18:0) => H2O + phosphatidylethanolamine dioctadecanoyl | cytosol | 3.1.1.32 | - | -
rxn00137_c: Adenosine 3',5'-bisphosphate 3'-phosphohydrolase | H2O + Adenosine 3-5-bisphosphate => Phosphate + AMP | cytosol | 3.1.3.7 | - | -
rxn12224_c: 2-octaprenyl-6-methoxyphenol hydroxylase | O2 + 2-Octaprenyl-6-methoxyphenol => H2O + 2-Octaprenyl-6-methoxy-1,4-benzoquinone | cytosol | - | - | -
rxn08815_c: Lysophospholipase L1 (2-acylglycerophosphoglycerol, n-C18:0) (periplasm) | H+ + ocdca + Glycerophosphoglycerol => H2O + 1-Acyl-sn-glycero-3-phosphoglycerol octadecanoyl | cytosol | 3.1.1.5 | - | -
rxn09163_c: Phospholipase A2 (phosphatidylglycerol, n-C18:0) (periplasm) | H+ + ocdca + 1-Acyl-sn-glycero-3-phosphoglycerol octadecanoyl => H2O + Phosphatidylglycerol dioctadecanoyl | cytosol | 3.1.1.4 | - | -
rxn10336_c: stearoyl-cardiolipin synthase | 2 Phosphatidylglycerol dioctadecanoyl => Glycerol + Stearoylcardiolipin (B. subtilis) | cytosol | - | - | -
rxn13661_c: S-adenosylmethione:2-demthylmenaquinone methyltransferase (menaquinone 7) | S-Adenosyl-homocysteine + H+ + Menaquinone 7 => S-Adenosyl-L-methionine + 2dmmq7 | cytosol | - | - | -
rxn05267_c: 1,4-dihydroxy-2-naphthoate octaprenyltransferase | NADH + CO2 + PPi + H+ + 2dmmq7 => NAD + 1-4-Dihydroxy-2-naphthoate + all-trans-Heptaprenyl diphosphate | cytosol | - | - | -
rxn10197_c: TECA4S | H2O + 30 UDP-glucose + 30 UDP-N-acetyl-D-galactosamine => 30 UDP + 30 H+ + 30 UMP + tcam | cytosol | - | - | -
rxn10192_c: CDP-glycerol:poly(glycerophosphate) glycerophosphotransferase | 45 CDPglycerol + N-Acetyl-beta-D-mannosaminyl-1,4-N-acetyl-D- glucosaminyldiphosphoundecaprenol => 45 CMP + 45 H+ + Prenol-45n teichoic acid | cytosol | 2.7.8.12 | - | -
rxn10193_c: Poly(glycerol-phosphate) alpha-glucosyltransferase | 45 UDP-glucose + Prenol-45n teichoic acid <=> 45 UDP + Prenol-45n teichoic acid-glucose substituted | cytosol | 2.4.1.52 | 375175_._20_._peg_._1020 or 375175_._20_._peg_._1021 or 375175_._20_._peg_._97 or 375175_._20_._peg_._98 | -
rxn10191_c: D-alanine-poly(phosphoribitol) ligase | 45 ATP + 45 D-Alanine + Prenol-45n teichoic acid => 45 PPi + 45 AMP + 90 H+ + Prenol-45n teichoic acid-alanine substituted | cytosol | 6.1.1.13 | 375175_._20_._peg_._258 and 375175_._20_._peg_._260 and 375175_._20_._peg_._261 | -
rxn12225_c: 2-octaprenylphenol hydroxylase | O2 + 2 2-Octaprenylphenol => 2 2-Octaprenyl-6-hydroxyphenol | cytosol | - | - | -
rxn06672_c: biotin-carboxyl-carrier-protein:carbon-dioxide ligase (ADP-forming) | ATP + H2CO3 + Holo-[carboxylase] <=> ADP + Phosphate + H+ + Carboxybiotin-carboxyl-carrier protein | cytosol | 6.3.4.14 | (375175_._20_._peg_._2666 or 375175_._20_._peg_._999) and (375175_._20_._peg_._2668 or 375175_._20_._peg_._998) and 375175_._20_._peg_._1586 | -
rxn06673_c: Acetyl-CoA:carbon-dioxide ligase (ADP-forming) | Acetyl-CoA + Carboxybiotin-carboxyl-carrier protein => Malonyl-CoA + Holo-[carboxylase] | cytosol | 6.4.1.2 | (375175_._20_._peg_._1351 or 375175_._20_._peg_._2665) and (375175_._20_._peg_._1352 or 375175_._20_._peg_._2664) | -